# De Novo Triacylglycerol Biosynthesis TG(10:0/13:0/a-15:0) (SMP0101275, PW102315)

Organism: Mus musculus
Category: Metabolite Pathway / Metabolic
Propagated by homology from SMP0031736

## Reactions
1. NADH + Dihydroxyacetone phosphate + Hydrogen Ion => NAD + Glycerol 3-phosphate; catalyst: Glycerol-3-phosphate dehydrogenase [NAD(+)], cytoplasmic (Gpd1)
2. Decanoyl-CoA + Glycerol 3-phosphate => Coenzyme A + LPA(10:0/0:0); catalyst: Glycerol-3-phosphate acyltransferase 1, mitochondrial (Gpam)
3. Transport: LPA(10:0/0:0) [Mitochondrial Outer Membrane] => LPA(10:0/0:0) [Endoplasmic Reticulum Membrane]
4. Tridecanoyl-CoA + LPA(10:0/0:0) => Coenzyme A + PA(10:0/13:0); catalyst: 1-acyl-sn-glycerol-3-phosphate acyltransferase beta (Agpat2)
5. Water + PA(10:0/13:0) => DG(10:0/13:0/0:0) + Phosphate; catalyst: Phosphatidate phosphatase LPIN1 (Lpin1)
6. DG(10:0/13:0/0:0) + Anteisopentadecanoyl-CoA => Coenzyme A + TG(10:0/13:0/a-15:0); catalyst: Diacylglycerol O-acyltransferase 1 (Dgat1)

## Linked pathways
Glycolysis via Dihydroxyacetone phosphate

## Proteins
Diacylglycerol O-acyltransferase 1 (Dgat1, Q9Z2A7); Glycerol-3-phosphate acyltransferase 1, mitochondrial (Gpam, Q61586); Phosphatidate phosphatase LPIN1 (Lpin1, Q91ZP3); 1-acyl-sn-glycerol-3-phosphate acyltransferase beta (Agpat2, Q8K3K7); Glycerol-3-phosphate dehydrogenase [NAD(+)], cytoplasmic (Gpd1, P13707)

## Metabolites
Anteisopentadecanoyl-CoA; Coenzyme A; DG(10:0/13:0/0:0); Decanoyl-CoA; Dihydroxyacetone phosphate; Glycerol 3-phosphate; Hydrogen Ion; LPA(10:0/0:0); NAD; NADH; PA(10:0/13:0); Phosphate; TG(10:0/13:0/a-15:0); Tridecanoyl-CoA; Water

## Summary
A triglyceride (TG, triacylglycerol, TAG, or triacylglyceride) is an ester derived from glycerol and three fatty acids. Triglycerides are the main constituents of body fat in humans and other animals, as well as vegetable fat. They are also present in the blood to enable the bidirectional transference of adipose fat and blood glucose from the liver, and are a major component of human skin oils (Wikipedia). De novo biosynthesis of triglycerides is also known as the phosphatidic acid pathway, and it is mainly associated with the liver and adipose tissue. All membrane-localized enzymes are coloured dark green in the image. First, dihydroxyacetone phosphate (or glycerone phosphate) from glycolysis is used by the cytosolic enzyme glycerol-3-phosphate dehydrogenase [NAD(+)] to synthesize sn-glycerol 3-phosphate. Second, the mitochondrial outer membrane enzyme glycerol-3-phosphate acyltransferase esterifies an acyl-group to the sn-1 position of sn-glycerol 3-phosphate to form 1-acyl-sn-glycerol 3-phosphate (lysophosphatidic acid or LPA). The next three steps are localized to the endoplasmic reticulum membrane. The enzyme 1-acyl-sn-glycerol-3-phosphate acyltransferase converts LPA into phosphatidic acid (1,2-diacyl-sn-glycerol 3-phosphate) by esterifying an acyl-group to the sn-2 position of the glycerol backbone. Next, magnesium-dependent phosphatidate phosphatase catalyzes the conversion of phosphatidic acid into diacylglycerol. Last, the enzyme diacylglycerol O-acyltransferase synthesizes triacylglycerol from diacylglycerol and a fatty acyl-CoA.

## References
PMID 8944226, PMID 3027100, PMID 3755721, PMID 3015943, PMID 11792863, PMID 11138012, PMID 16141072